Cardiolipin Biosynthesis CL(i-12:0/a-17:0/i-20:0/a-25:0) (SMP0050347, PW051255)

Organism: Homo sapiens
Category: Disease

Summary
Cardiolipin (CL) is an important component of the inner mitochondrial membrane where it constitutes about 20% of the total lipid composition. It is essential for the optimal function of numerous enzymes that are involved in mitochondrial energy metabolism. (Wikipedia) Cardiolipin biosynthesis occurs mainly in the mitochondria, but there also exists an alternative synthesis route for CDP-diacylglycerol that takes place in the endoplasmic reticulum. This second route may supplement this pathway. All membrane-localized enzymes are coloured dark green in the image. First, dihydroxyacetone phosphate (or glycerone phosphate) from glycolysis is used by the cytosolic enzyme glycerol-3-phosphate dehydrogenase [NAD(+)] to synthesize sn-glycerol 3-phosphate. Second, the mitochondrial outer membrane enzyme glycerol-3-phosphate acyltransferase esterifies an acyl-group to the sn-1 position of sn-glycerol 3-phosphate to form 1-acyl-sn-glycerol 3-phosphate (lysophosphatidic acid or LPA). Third, the enzyme 1-acyl-sn-glycerol-3-phosphate acyltransferase converts LPA into phosphatidic acid (PA or 1,2-diacyl-sn-glycerol 3-phosphate) by esterifying an acyl-group to the sn-2 position of the glycerol backbone. PA is then transferred to the inner mitochondrial membrane to continue cardiolipin synthesis. Fourth, magnesium-dependent phosphatidate cytidylyltransferase catalyzes the conversion of PA into CDP-diacylglycerol. Fifth, CDP-diacylglycerol--glycerol-3-phosphate 3-phosphatidyltransferase synthesizes phosphatidylglycerophosphate (PGP). Sixth, phosphatidylglycerophosphatase and protein-tyrosine phosphatase dephosphorylates PGP to form phosphatidylglycerol (PG). Last, cardiolipin synthase catalyzes the synthesis of cardiolipin by transferring a phosphatidyl group from a second CDP-diacylglycerol to PG. It requires a divalent metal cation cofactor. Newly synthesized cardiolipins undergo remodeling, a process carried out by the enzyme tafazzin. A mutated tafazzin gene disrupts this post-synthetic remodeling and causes Barth syndrome (BTHS), an X-linked human disease (PMID: 16973164). BTHS patients seem to lack acyl specificity and consequently, many potential cardiolipin species can exist (PMID: 16226238).

Proteins
Phosphatidate cytidylyltransferase 2 (CDS2, O95674); Cardiolipin synthase (CRLS1, Q9UJA2); CDP-diacylglycerol--glycerol-3-phosphate 3-phosphatidyltransferase, mitochondrial (PGS1, Q32NB8); Glycerol-3-phosphate acyltransferase 1, mitochondrial (GPAM, Q9HCL2); Glycerol-3-phosphate dehydrogenase [NAD(+)], cytoplasmic (GPD1, P21695); Phosphatidylglycerophosphatase and protein-tyrosine phosphatase 1 (PTPMT1, Q8WUK0); 1-acyl-sn-glycerol-3-phosphate acyltransferase epsilon (AGPAT5, Q9NUQ2)

Metabolites
Anteisoheptadecanoyl-CoA; CDP-DG(i-12:0/a-17:0); CDP-DG(i-20:0/a-25:0); CL(i-12:0/a-17:0/i-20:0/a-25:0); Coenzyme A; Cytidine monophosphate; Cytidine triphosphate; Dihydroxyacetone phosphate; Glycerol 3-phosphate; Hydrogen Ion; Isododecanoyl-CoA; LPA(i-12:0/0:0); NAD; NADH; PA(i-12:0/a-17:0); PG(i-12:0/a-17:0); PGP(i-12:0/a-17:0); Phosphate; Pyrophosphate; Water

Reactions and transport
1. NADH + Dihydroxyacetone phosphate + Hydrogen Ion => NAD + Glycerol 3-phosphate; catalysed by Glycerol-3-phosphate dehydrogenase [NAD(+)], cytoplasmic (GPD1)
2. Isododecanoyl-CoA + Glycerol 3-phosphate => Coenzyme A + LPA(i-12:0/0:0); catalysed by Glycerol-3-phosphate acyltransferase 1, mitochondrial (GPAM)
3. LPA(i-12:0/0:0) + Anteisoheptadecanoyl-CoA => Coenzyme A + PA(i-12:0/a-17:0); catalysed by 1-acyl-sn-glycerol-3-phosphate acyltransferase epsilon (AGPAT5)
4. Cytidine triphosphate + PA(i-12:0/a-17:0) => CDP-DG(i-12:0/a-17:0) + Pyrophosphate; catalysed by Phosphatidate cytidylyltransferase 2 (CDS2); EC 2.7.7.41
5. CDP-DG(i-12:0/a-17:0) + Glycerol 3-phosphate => Cytidine monophosphate + PGP(i-12:0/a-17:0); catalysed by CDP-diacylglycerol--glycerol-3-phosphate 3-phosphatidyltransferase, mitochondrial (PGS1); EC 2.7.8.5
6. Water + PGP(i-12:0/a-17:0) => Phosphate + PG(i-12:0/a-17:0); catalysed by Phosphatidylglycerophosphatase and protein-tyrosine phosphatase 1 (PTPMT1)
7. CDP-DG(i-20:0/a-25:0) + PG(i-12:0/a-17:0) => Cytidine monophosphate + CL(i-12:0/a-17:0/i-20:0/a-25:0); catalysed by Cardiolipin synthase (CRLS1)

Linked pathways
Glycolysis via Dihydroxyacetone phosphate

References
PMID 16678169, PMID 21173190, PMID 22409430, PMID 18238778, PMID 16460752, PMID 24549054, PMID 7772607, PMID 14702039, PMID 17974005